One subsystem of AGORA 1.03 Clostridium difficile NAP07, a genome-scale metabolic model of Clostridium difficile NAP07: 11 reactions and 12 genes.

1. adenylsuccinate lyase, EC 4.3.2.2
   N6-(1,2-Dicarboxyethyl)-AMP <-> AMP + Fumarate  (cytosol)
   Genes: 525258.3.peg.3042

2. adenylosuccinate lyase, EC 4.3.2.2
   (S)-2-[5-Amino-1-(5-phospho-D-ribosyl)imidazole-4-carboxamido]succinate <-> 5-Amino-1-(5-Phospho-D-ribosyl)imidazole-4-carboxamide + Fumarate  (cytosol)
   Genes: 525258.3.peg.3042

3. Phosphoribosylaminoimidazolecarboxamide Formyltransferase, EC 2.1.2.3
   10-Formyltetrahydrofolate + 5-Amino-1-(5-Phospho-D-ribosyl)imidazole-4-carboxamide <-> 5-Formamido-1-(5-phospho-D-ribosyl)imidazole-4-carboxamide + 5,6,7,8-Tetrahydrofolate  (cytosol)
   Genes: 525258.3.peg.1993 or 525258.3.peg.62

4. IMP Cyclohydrolase, EC 2.1.2.3, 3.5.4.10
   H2O + IMP <-> 5-Formamido-1-(5-phospho-D-ribosyl)imidazole-4-carboxamide  (cytosol)
   Genes: 525258.3.peg.62

5. Glutamine Phosphoribosyldiphosphate Amidotransferase, EC 2.4.2.14
   L-glutamine + H2O + 5-Phospho-alpha-D-ribose 1-diphosphate -> L-glutamate(1-) + Diphosphate + 5-Phospho-beta-D-ribosylamine  (cytosol)
   Genes: 525258.3.peg.65

6. phosphoribosylglycinamide synthetase
   ATP + Glycine + 5-Phospho-beta-D-ribosylamine -> ADP + N1-(5-Phospho-D-ribosyl)glycinamide + H+ + phosphate  (cytosol)
   Genes: 525258.3.peg.61

7. phosphoribosylglycinamide formyltransferase, irreversible
   10-Formyltetrahydrofolate + N1-(5-Phospho-D-ribosyl)glycinamide -> N2-Formyl-N1-(5-phospho-D-ribosyl)glycinamide + H+ + 5,6,7,8-Tetrahydrofolate  (cytosol)
   Genes: 525258.3.peg.63

8. Phosphoribosylformylglycinamidine Synthase, EC 6.3.5.3
   ATP + N2-Formyl-N1-(5-phospho-D-ribosyl)glycinamide + L-glutamine + H2O -> ADP + 2-(Formamido)-N1-(5-phospho-D-ribosyl)acetamidine + L-glutamate(1-) + H+ + phosphate  (cytosol)
   Genes: 525258.3.peg.60

9. phosphoribosylaminoimidazole synthase, EC 6.3.3.1
   ATP + 2-(Formamido)-N1-(5-phospho-D-ribosyl)acetamidine -> ADP + 5-amino-1-(5-phospho-D-ribosyl)imidazole + 2 H+ + phosphate  (cytosol)
   Genes: 525258.3.peg.64

10. Phosphoribosylaminoimidazole carboxylase
   5-amino-1-(5-phospho-D-ribosyl)imidazole + ATP + Bicarbonate -> 5-amino-1-(5-phospho-D-ribosyl)imidazole-4-carboxylate + ADP + H+ + phosphate  (cytosol)
   Genes: 525258.3.peg.37 and 525258.3.peg.67

11. phosphoribosylaminoimidazolesuccinocarboxamide synthase, EC 6.3.2.6
   5-amino-1-(5-phospho-D-ribosyl)imidazole-4-carboxylate + L-aspartate(1-) + ATP -> (S)-2-[5-Amino-1-(5-phospho-D-ribosyl)imidazole-4-carboxamido]succinate + ADP + H+ + phosphate  (cytosol)
   Genes: 525258.3.peg.268 or 525258.3.peg.66

Genes: 525258.3.peg.3042, 525258.3.peg.1993, 525258.3.peg.62, 525258.3.peg.37, 525258.3.peg.67, 525258.3.peg.63, 525258.3.peg.65, 525258.3.peg.61, 525258.3.peg.64, 525258.3.peg.268, 525258.3.peg.66, 525258.3.peg.60

Subsystem: Purine synthesis